145 (SBRG/bigg_models): Exchange and demand reactions
Organism: an organism or community that the file does not name
343 reactions.

Boundary reactions, extracellular, leaves the system: Cys-Gly; Choline; N,N'-diacetylchitobiose; Citrate; Chloramphenicol; CMP; Nitrite; Nitrate; Xanthosine 5'-phosphate; Xanthosine; core oligosaccharide lipid A; core oligosaccharide lipid A diphosphate; coprogen; coprogen unloaded (no Fe(III)); Biotin; Butyrate (n-C4:0); L-Carnitine; Nitric oxide; butanesulfonate; Cobinamide; Cob(I)alamin; Cadmium; (R)-Propane-1,2-diol; (S)-Propane-1,2-diol; 1,4-alpha-D-glucan; 1,5-Diaminopentane; 2',3'-Cyclic AMP; 2',3'-Cyclic CMP; 2',3'-Cyclic GMP; 2',3'-Cyclic UMP; 2,3-diaminopropionate; meso-2,6-Diaminoheptanedioate; 2-Dehydro-3-deoxy-D-gluconate; 3,4-Dihydroxyphenylacetaldehyde; 3'-AMP; 3'-cmp; 3'-GMP; 3-hydroxycinnamic acid; 3-Hydroxypropanoate; 3-(3-hydroxy-phenyl)propionate; 3'-UMP; 4-Aminobutanoate; 4-Hydroxyphenylacetaldehyde; 5-Dehydro-D-gluconate; 5-Methylthio-D-ribose; L-alanine-D-glutamate; L-alanine-D-glutamate-meso-2,6-diaminoheptanedioate; L-alanine-D-glutamate-meso-2,6-diaminoheptanedioate-D-alanine; L-alanine-L-glutamate; Acetate; Acetoacetate; Acetaldehyde; N-Acetyl-D-galactosamine; N-Acetyl-D-galactosamine 1-phosphate; N-Acetyl-D-glucosamine; N-Acetyl-D-glucosamine 1-phosphate; N-Acetyl-D-mannosamine; N-Acetylmuramate; N-Acetylneuraminate; 4-Amino-4-deoxy-L-arabinose modified core oligosaccharide lipid A; O-Acetyl-L-serine; Adenine; Adenosine; Adenosylcobalamin; silver; Agmatine; 2-Oxoglutarate; beta-Alanine; D-Alanine; L-Alanine; D-Alanyl-D-alanine; D-Allose; Allantoin; AMP; N-Acetyl-D-glucosamine(anhydrous)N-Acetylmuramic acid; L-Arabinose; Arbutin; aerobactin minus Fe3; Aerobactin; L-Arginine; L-Ascorbate; L-Asparagine; arsenite; L-Aspartate; D-Carnitine; Cytosine; Cu+; Hydrogen cyanide; Cyanate; D-Cysteine; L-Cysteine; Cytidine; Deoxyadenosine; dAMP; Decanoate (n-C10:0); dCMP; Deoxycytidine; Dodecanoate (n-C12:0); dGMP; Deoxyguanosine; Dihydroxyacetone; dIMP; Deoxyinosine; Dimethyl sulfide; Dimethyl sulfoxide; Dopamine; doxorubicin; dTMP; dUMP; Deoxyuridine; (enterobacterial common antigen)x4 core oligosaccharide lipid A; phosphoethanolamine KDO(2)-lipid (A); Enterochelin; Ethanolamine; ethanesulfonate; Ethanol; D-Fructose 6-phosphate; Formaldehyde; Fe(III)dicitrate; ferric 2,3-dihydroxybenzoylserine; Fe(III)hydroxamate; Fe(III)hydoxamate, unloaded; Ferrichrome; Ferrichrome minus Fe(III); Fe-enterobactin; ferroxamine; ferroxamine minus Fe(3); Formate; D-Fructose; fructoselysine; D-Fructuronate; L-Fucose; Fumarate; fusidic acid; D-Glucose 1-phosphate; sn-Glycero-3-phosphocholine; sn-Glycero-3-phosphoethanolamine; Glycerophosphoglycerol; sn-Glycero-3-phospho-1-inositol; Glycerophosphoserine; D-Glucose 6-phosphate; D-Galactose; beta D-Galactose; alpha-D-Galactose 1-phosphate; D-Galactarate; D-Galactonate; L-Galactonate; Galactitol; D-Galacturonate; D-Glucosamine.

Boundary reactions, extracellular, leaves the system: D-Glucosamine 6-phosphate; gamma-butyrobetaine; GDP; D-Gluconate; D-Glucarate; D-Glucuronate; D-Glucuronate 1-phosphate; L-Glutamine; L-Glutamate; Glycine; D-Glyceraldehyde; Glycine betaine; Glycerol; (R)-Glycerate; Glycerol 2-phosphate; Glycerol 3-phosphate; Glycolate; GMP; Guanosine; Oxidized glutathione; Reduced glutathione; GTP; Guanine; H2; Hydrogen peroxide; Hydrogen sulfide; hepta-acylated core oligosaccharide lipid A (E. coli); hepta-acylated KDO(2)-lipid (A); Hexadecanoate (n-C16:0); Hexadecenoate (n-C16:1); Hg2+; L-Histidine; L-Homoserine; Hexanoate (n-C6:0); Hypoxanthine; L-Idonate; L-Isoleucine; IMP; Indole; myo-Inositol; Inosine; Isethionic acid; KDO(2)-lipid IV(A); D-Lactate; L-Lactate; Lactose; L-Leucine; KDO(2)-lipid (A); cold adapted KDO(2)-lipid (A); Lipoate; L-Lysine; L-Lyxose; D-Malate; L-Malate; Maltose; Maltohexaose; Maltopentaose; Maltotriose; Maltotetraose; D-Mannose; D-Mannose 6-phosphate; 2(alpha-D-Mannosyl)-D-glycerate; Melibiose; Methanol; D-Methionine; L-Methionine; L-methionine-R-sulfoxide; L-Methionine Sulfoxide; minocycline; myo-Inositol hexakisphosphate; S-Methyl-L-methionine; D-Mannitol; methanesulfonate; Nitrous oxide; Nicotinate; NMN; novobiocin; (O16 antigen)x4 core oligosaccharide lipid A; Superoxide anion; octadecanoate (n-C18:0); octadecenoate (n-C18:1); octanoate (n-C8:0); Ornithine; Orotate; Phenylacetaldehyde; Phenethylamine; L-Phenylalanine; Protoheme; (R)-Pantothenate; Propionate (n-C3:0); Propanal; Phenylpropanoate; Phosphonate; L-Proline; L-Prolinylglycine; psicoselysine; O-Phospho-L-serine; Putrescine; Pyridoxamine; Pyridoxal; Pyridoxine; Pyruvate; Quinate; alpha-D-Ribose 5-phosphate; rifampin; D-Ribose; L-Rhamnose; D-Sorbitol; D-Serine; L-Serine; Shikimate; sulfur dioxide; Sulfite; Spermidine; Succinate; Sucrose; sulfoacetate; D-tartrate; L-tartrate; Taurine; Thiocyanate; Thiamin; L-Threonine; L-Threonine O-3-phosphate; Thymine; Thymidine; trimethylamine; Trimethylamine N-oxide; Trehalose; L-Tryptophan; Thiosulfate; tetradecanoate (n-C14:0); tetradecenoate (n-C14:1); tetracycline; Tyramine; L-Tyrosine; Phosphotyrosine; UDP-N-acetyl-D-glucosamine; UDP-N-acetyl-D-galactosamine; UDPglucose; UDPgalactose; UDP-D-glucuronate; UMP; Uracil; Urea; Uridine; L-Valine; Xanthine; D-Xylose; L-Xylulose.

Boundary reactions, extracellular, leaves the system: 3 Hydroxyphenylacetic acid; 4 Hydroxyphenylacetic acid; 3 Nitrotyramine; 6 Aminopenicillanic acid; Penicillin G; Phenylacetic acid; Salicin; D Galactosamine; Raffinose; O6 antigen x4 core oligosaccharide lipid A; D-Arabinose; 4-Hydroxyphenylacetate.

Boundary reactions, extracellular, both ways: Chloride; CO2; Co2+; Calcium; Cu2+; Fe2+; Fe3+; D-Glucose; H+; H2O; potassium; magnesium; Mn2+; Molybdate; Sodium; Ammonium; nickel; O2; Phosphate; Selenate; selenite; Sulfate; tungstate; Zinc.

Boundary reactions, cytosol, leaves the system: p-Cresol; 5'-deoxyribose; Aminoacetaldehyde; S-Adenosyl-4-methylthio-2-oxobutanoate; (2R,4S)-2-methyl-2,3,3,4-tetrahydroxytetrahydrofuran; Oxamate.

Boundary reactions, periplasm, leaves the system: 2 3 2'3' Tetrakis beta hydroxymyristoyl D glucosaminyl 1 6 beta D glucosamine 1 4' bisphosphate.